One subsystem of Klebsiella_pneumoniae_subsp._pneumoniae_HS11286_Metacyc (JunGeng/Microbiota-D3), a genome-scale metabolic model of Klebsiella pneumoniae subsp. pneumoniae HS11286: 14 reactions and 39 genes.

1. fumarase;fumarate hydratase;fumarase C;fumarase A;fumarase B, EC 4.2.1.2
   (S)-malate ⇌ fumarate + H2O  (system)
   Genes: KPHS_24200 or KPHS_24210 or KPHS_24530 or KPHS_31150

2. fumarate reductase, EC 1.3.5.4
   fumarate + MQH2 ⇌ Menaquinones + succinate  (system)
   Genes: KPHS_03970 or KPHS_03980 or KPHS_03990 or KPHS_04000

3. formate hydrogenlyase complex
   formate + H+ → CO2 + H2  (system)
   Genes: KPHS_03220 or KPHS_03230 or KPHS_30700 or KPHS_41210 or KPHS_41290 or KPHS_41300 or KPHS_41310 or KPHS_41320 or KPHS_41330 or KPHS_41340

4. alcohol dehydrogenase;ethanol dehydrogenase;NAD-dependent alcohol dehydrogenase;ethanol:NAD+ oxidoreductase, EC 1.1.1.1
   ethanol + NAD+ ⇌ acetaldehyde + NADH + H+  (system)
   Genes: KPHS_28230 or KPHS_31950

5. acetaldehyde dehydrogenase (acylating);acetaldehyde dehydrogenase (acetylating);acylating aldehyde dehydrogenase, EC 1.2.1.10
   acetaldehyde + coenzyme A + NAD+ ⇌ acetyl-CoA + NADH + H+  (system)
   Genes: KPHS_31000 or KPHS_31950 or KPHS_38590

6. citrate synthase, EC 2.3.3.16, 2.3.3.1
   acetyl-CoA + oxaloacetate + H2O → citrate + coenzyme A + H+  (system)
   Genes: KPHS_12970 or KPHS_15630

7. citrate hydro-lyase;citrate dehydratase;citrate hydro-lyase (cis-aconitate-forming);aconitase;aconitate hydratase;Cytoplasmic aconitate hydratase
   citrate ⇌ cis-aconitate + H2O  (system)
   Genes: KPHS_08450 or KPHS_21790

8. D-threo-isocitrate hydro-lyase (cis-aconitate-forming);aconitate hydratase;aconitase
   cis-aconitate + H2O ⇌ D-threo-isocitrate  (system)
   Genes: KPHS_21790

9. phosphate acetyltransferase;phosphotransacetylase, EC 2.3.1.8
   acetyl-CoA + phosphate ⇌ acetyl phosphate + coenzyme A  (system)
   Genes: KPHS_37550 or KPHS_38620 or KPHS_42750

10. acetate kinase, EC 2.7.2.1
   acetate + ATP ⇌ acetyl phosphate + ADP  (system)
   Genes: KPHS_33820 or KPHS_37540 or KPHS_38640 or KPHS_38650 or KPHS_42850

11. pyruvate kinase, EC 2.7.1.40
   ADP + phosphoenolpyruvate + H+ → ATP + pyruvate  (system)
   Genes: KPHS_31180 or KPHS_33900

12. D-lactate dehydrogenase, EC 1.1.1.28
   NADH + H+ + pyruvate → (R)-lactate + NAD+  (system)
   Genes: KPHS_23560

13. phosphoenolpyruvate carboxylase, EC 4.1.1.31
   hydrogencarbonate + phosphoenolpyruvate → oxaloacetate + phosphate  (system)
   Genes: KPHS_00980

14. malate dehydrogenase;malate dehydrogenase (NAD-linked);malate dehydrogenase (NAD), EC 1.1.1.37
   (S)-malate + NAD+ ⇌ NADH + oxaloacetate + H+  (system)
   Genes: KPHS_47750

Subsystem: mixed acid fermentation